Pentose and glucuronate interconversions in an organism or community that the file does not name
Subsystem of 1496.3067.PATRIC.KEGGprot.bhi (csbl/cdifficile_diet_interactions), a genome-scale metabolic model of an organism or community that the file does not name. It holds 8 reactions and 17 genes.
The model file names no subsystems; reactions are grouped by the subsystem or pathway that their identifiers have in BiGG, VMH, KEGG or MetaCyc, so a group may be only a fragment of its pathway.
The model names genes by KEGG entries, such as lrs:PX52LOC_00995. These are probably homologs, not this organism's own genes.

1. 2-Dehydro-3-Deoxy-D-Pentonate Glycolaldehyde-Lyase (Pyruvate-Forming) (rxn01306_c), EC 4.1.2.28
   2-Dehydro-3-deoxy-D-xylonate <-> Glycolaldehyde + Pyruvate  (cytosol)
   Genes: lrs:PX52LOC_00995 or cdf:CD630_30000

2. D-Altronate Hydro-Lyase (2-Dehydro-3-Deoxy-D-Gluconate-Forming) (rxn01122_c), EC 4.2.1.7
   D-Altronate -> 2-keto-3-deoxygluconate + H2O  (cytosol)
   Genes: cdf:CD630_30030 or cdf:CD630_28720 or cdf:CD630_30020 or cdf:CD630_28710

3. L-ribulose-5-phosphate 4-epimerase (rxn04082_c), EC 5.1.3.4
   L-ribulose-5-phosphate <-> D-Xylulose5-phosphate  (cytosol)
   Genes: cdf:CD630_22780

4. Xylulokinase (rxn32122_c), EC 2.7.1.17
   ATP + D-Lyxulose <-> ADP + H+ + D-Xylulose5-phosphate  (cytosol)
   Genes: cdf:CD630_30650

5. GALU (rxn38117_c), EC 2.7.7.9
   Glucose-1-phosphate + UTP <-> PPi + UDP-glucose  (cytosol)
   Genes: cdf:CD630_27150 or cdf:CD630_34880

6. 2,3-cis-polyol(DPN) dehydrogenase (C3-5) (rxn37675_c), EC 1.1.1.9
   Xylitol + NAD <-> D-Lyxulose + NADH + H+  (cytosol)
   Genes: cst:CLOST_0774 or cdf:CD630_23240 or cdf:CD630_04900 or cdf:CD630_23230 or cdc:CD196_2134

7. D-xylose aldose-ketose-isomerase (rxn38835_c), EC 5.3.1.5
   alpha-D-Xylose <-> D-Lyxulose  (cytosol)
   Genes: cdf:CD630_30640

8. 2,5-dioxopentanoate:NADP+ 5-oxidoreductase (rxn00196_c), EC 1.2.1.26, 1.2.1.3
   2,5-Dioxopentanoate + H2O + NADP <-> NADPH + 2-Oxoglutarate + 2 H+  (cytosol)
   Genes: cdc:CD196_2070

Genes: lrs:PX52LOC_00995, cdf:CD630_30000, cdf:CD630_30030, cdf:CD630_28720, cdf:CD630_30020, cdf:CD630_28710, cdf:CD630_22780, cdf:CD630_27150, cdf:CD630_34880, cst:CLOST_0774, cdf:CD630_23240, cdf:CD630_04900, cdf:CD630_23230, cdc:CD196_2134, cdf:CD630_30650, cdc:CD196_2070, cdf:CD630_30640